AGORA2 Klebsiella pneumoniae UHKPC04: Arginine and proline metabolism
Organism: Klebsiella pneumoniae UHKPC04
48 reactions and 102 genes.
Reactions are grouped by the subsystem they have in other AGORA2 strains.

1. 1-Pyrroline-4-hydroxy-2-carboxylate aminohydrolase (decyclizing) (1P4H2CBXLAH), EC 3.5.4.22
   1-Pyrroline-4-hydroxy-2-carboxylate + Water + proton <=> 2,5-Dioxopentanoate + Ammonium  (cytoplasm)
   Genes: HK33_RS23590 or WP_004152032.1

2. trans-4-Hydroxy-L-proline 2-epimerase (4HPROI), EC 5.1.1.8
   trans-4-hydroxy-L-proline <=> cis-4-Hydroxy-D-proline  (cytoplasm)
   Genes: WP_002912648.1

3. 5-deoxyadenosine nuclosidase (5DOAN)
   5-Deoxyadenosine + Water => 5-deoxyribose + Adenine  (cytoplasm)

4. N-acetylornithine carbamoyltransferase (ACOCT), EC 2.1.3.9
   N(2)-acetyl-L-ornithine + Carbamoyl phosphate => N-Acetyl-L-citrulline + hydrogenphosphate  (cytoplasm)
   Genes: WP_002895753.1 or WP_002916513.1 or WP_002893603.1 or WP_002895757.1 or WP_002893604.1 or WP_002913734.1 or HK33_RS11015 or HK33_RS15330

5. Trans-aconitate methyltransferase (ACONMT), EC 2.1.1.144
   trans-Aconitate + S-Adenosyl-L-methionine => E-3-carboxy-2-pentenedioate 6-methyl ester + S-Adenosyl-L-homocysteine  (cytoplasm)
   Genes: HK33_RS15970 or WP_004151628.1

6. S-Adenosyl-L-methionine:[myelin-basic-protein]-arginine N-omega methyltransferase (MBPAOMT)
   S-Adenosyl-L-methionine + [Myeline basic protein] L-arginine <=> S-Adenosyl-L-homocysteine + proton + [Myeline basic protein] N(omega)-methyl-L-arginine  (cytoplasm)
   Genes: WP_004151753.1 or WP_002894756.1

7. acetylornithine transaminase (ACOTA), EC 2.6.1.11
   N(2)-acetyl-L-ornithine + 2-Oxoglutarate <=> 2-acetamido-5-oxopentanoate + L-glutamate  (cytoplasm)
   Genes: 1284823.3.161_7.peg

8. glutamate 5-kinase (GLU5K), EC 2.7.2.11
   ATP + L-glutamate => ADP + L-Glutamate 5-phosphate  (cytoplasm)
   Genes: 1284823.3.1751.peg

9. Glutamate-5-semialdehyde dehydrogenase, reversible (G5SDr), EC 1.2.1.41
   L-Glutamate 5-phosphate + proton + Nicotinamide adenine dinucleotide phosphate - reduced <=> L-Glutamate 5-semialdehyde + Nicotinamide adenine dinucleotide phosphate + hydrogenphosphate  (cytoplasm)
   Genes: 1284823.3.1752.peg

10. ornithine transacetylase (ORNTAC), EC 2.3.1.35
   N(2)-acetyl-L-ornithine + L-glutamate <=> N-acetyl-L-glutamate(2-) + Ornithine  (cytoplasm)
   Genes: 1284823.3.159_17.peg or 1284823.3.160_17.peg or 1284823.3.2287_17.peg

11. acetylglutamate kinase (ACGK), EC 2.7.2.8
   N-acetyl-L-glutamate(2-) + ATP => N-acetyl-L-gamma-glutamyl phosphate(3-) + ADP  (cytoplasm)
   Genes: HK33_RS26015 or WP_002883014.1 or HK33_RS26015 or WP_002883014.1

12. L-Arginine:glycine amidinotransferase (ARGAMDTR)
   4-Aminobutanoate + L-arginine <=> 4-Guanidinobutanoate + Ornithine  (cytoplasm)
   Genes: HK33_RS26040 or WP_002913732.1 or WP_002887897.1 or HK33_RS08110 or HK33_RS15335

13. 4-Guanidinobutanoate amidinohydrolase (4GBTAH)
   4-Guanidinobutanoate + Water <=> 4-Aminobutanoate + Urea  (cytoplasm)
   Genes: WP_002894156.1 or HK33_RS13335 or HK33_RS14995 or HK33_RS13815 or WP_002920241.1

14. urease (UREA), EC 3.5.1.5
   Water + 2 proton + Urea => Carbon dioxide + 2 Ammonium  (cytoplasm)
   Genes: (HK33_RS02065 and HK33_RS02070 and HK33_RS02075) or ((HK33_RS02090 or WP_002916877.1) and (WP_002916869.1 or HK33_RS02060) and (HK33_RS02085 or WP_004150924.1) and HK33_RS02080)

15. Adenosylmethionine Decarboxylase (ADMDC), EC 4.1.1.50
   S-Adenosyl-L-methionine + proton => S-Adenosylmethioninamine + Carbon dioxide  (cytoplasm)
   Genes: HK33_RS08725

16. allophanate hydrolase (ALPHNH), EC 3.5.1.54
   Allophanate + Water + 3 proton => 2 Carbon dioxide + 2 Ammonium  (cytoplasm)
   Genes: HK33_RS24570 and HK33_RS24575

17. amidase (AMID), EC 3.5.1.4
   4-Guanidinobutanamide + Water => 4-Guanidinobutanoate + Ammonium  (cytoplasm)
   Genes: HK33_RS09920 or HK33_RS13675

18. amidase (AMID2), EC 3.5.1.4
   Water + 2-Phenylacetamide => Ammonium + phenylacetate  (cytoplasm)
   Genes: HK33_RS13675 or HK33_RS09920

19. amidase (AMID4), EC 3.5.1.4
   Acetamide + Water => Acetate + Ammonium  (cytoplasm)
   Genes: HK33_RS13675 or HK33_RS09920

20. amidase (AMID5), EC 3.5.1.4
   Acrylamide + Water => acrylate + Ammonium  (cytoplasm)
   Genes: HK33_RS09920 or HK33_RS13675

21. arginine decarboxylase (ARGDC), EC 4.1.1.19
   L-arginine + proton => agmatinium(2+) + Carbon dioxide  (cytoplasm)
   Genes: HK33_RS10920 or WP_002916576.1

22. agmatinase (AGMT), EC 3.5.3.11
   agmatinium(2+) + Water => Putrescine + Urea  (cytoplasm)
   Genes: WP_002916572.1 or WP_004151024.1 or HK33_RS10925

23. Spermidine:putrescine 4-aminobutyltransferase (PSCNABT)
   Putrescine + Spermidine <=> trimethylenediaminium + Homospermidine  (cytoplasm)
   Genes: HK33_RS26085

24. Putrescine:putrescine 4-aminobutyltransferase (ammonia-forming) (PTRCABT)
   2 Putrescine <=> Homospermidine + Ammonium  (cytoplasm)
   Genes: HK33_RS26085

25. Putrescine Transaminase (PTRCTA), EC 2.6.1.29
   2-Oxoglutarate + Putrescine => 4-Aminobutanal + L-glutamate  (cytoplasm)
   Genes: WP_004174227.1 or HK33_RS02255

26. Arginine racemase (ARGR)
   L-arginine <=> D-arginine  (cytoplasm)
   Genes: HK33_RS04610 or HK33_RS01785

27. Arginine succinyltransferase (AST), EC 2.3.1.109
   L-arginine + Succinyl-CoA => Coenzyme A + proton + N2-Succinyl-L-arginine  (cytoplasm)
   Genes: HK33_RS00825 or WP_002901491.1 or WP_002902981.1 or HK33_RS09250

28. Succinylarginine dihydrolase (SADH), EC 2.6.1.69
   2 Water + 2 proton + N2-Succinyl-L-arginine => Carbon dioxide + 2 Ammonium + N2-Succinyl-L-ornithine  (cytoplasm)
   Genes: HK33_RS00835 or WP_002903055.1 or WP_002901534.1 or HK33_RS09260

29. Succinylornithine transaminase (SOTA), EC 2.6.1.81
   2-Oxoglutarate + N2-Succinyl-L-ornithine => L-glutamate + N2-Succinyl-L-glutamate 5-semialdehyde  (cytoplasm)
   Genes: HK33_RS00820 or HK33_RS09245

30. Succinylglutamic semialdehyde dehydrogenase (SGSAD), EC 1.2.1.71
   Water + Nicotinamide adenine dinucleotide + N2-Succinyl-L-glutamate 5-semialdehyde => 2 proton + Nicotinamide adenine dinucleotide - reduced + N2-Succinyl-L-glutamate  (cytoplasm)
   Genes: HK33_RS09255 or HK33_RS00830

31. Succinylglutamate desuccinylase (SGDS), EC 3.5.1.96
   Water + N2-Succinyl-L-glutamate => L-glutamate + Succinate  (cytoplasm)
   Genes: HK33_RS09265 or HK33_RS00840 or WP_002901538.1 or WP_002903056.1 or HK33_RS09265 or WP_002903056.1 or WP_002901538.1 or HK33_RS00840

32. Creatinine iminohydrolase (CRTNIH)
   creatinine + Water + proton <=> N-Methylhydantoin + Ammonium  (cytoplasm)
   Genes: WP_002912441.1 or HK33_RS01110 or WP_002901778.1

33. L-Erythro-4-Hydroxyglutamate:2-Oxoglutarate Aminotransferase (EHGLAT), EC 2.6.1.1
   2-Oxoglutarate + erythro-4-hydroxy-L-glutamate(1-) => 4-hydroxy-2-oxoglutarate(2-) + L-glutamate  (cytoplasm)
   Genes: HK33_RS22320 or HK33_RS23950 or HK33_RS08970 or HK33_RS05330 or HK33_RS05325

34. 2-dehydro-3-deoxy-phosphogluconate aldolase (DDPGA), EC 4.1.2.14
   4-hydroxy-2-oxoglutarate(2-) <=> glyoxylate + Pyruvate  (cytoplasm)
   Genes: (HK33_RS18830 and (HK33_RS18830 or HK33_RS26705)) or HK33_RS26705 or HK33_RS18830

35. gamma-glutamyl-gamma aminobutyric acid dehydrogenase (GGGABADr), EC 1.2.1.-
   gamma-glutamyl-gamma-butyraldehyde + Water + Nicotinamide adenine dinucleotide phosphate <=> gamma-glutamyl-gamma aminobutyric acid + 2 proton + Nicotinamide adenine dinucleotide phosphate - reduced  (cytoplasm)
   Genes: HK33_RS15180 or HK33_RS14745 or WP_004884666.1 or WP_002920570.1 or WP_002913227.1 or HK33_RS12680

36. Gamma-glutamyl-gamma aminobutyric acid dehydrogenase, NAD (GGGABARr), EC 1.2.1.-
   gamma-glutamyl-gamma-butyraldehyde + Water + Nicotinamide adenine dinucleotide <=> gamma-glutamyl-gamma aminobutyric acid + 2 proton + Nicotinamide adenine dinucleotide - reduced  (cytoplasm)
   Genes: HK33_RS15180 or WP_002920570.1 or WP_002913227.1 or WP_004884666.1 or HK33_RS14745 or HK33_RS12680

37. methylthioadenosine nucleosidase (MTAN), EC 3.2.2.16
   5-Methylthioadenosine + Water => 5-Methylthio-D-ribose + Adenine  (cytoplasm)
   Genes: HK33_RS20240 and HK33_RS20240

38. 5-methylthioribose kinase (MTRK), EC 2.7.1.100
   5-Methylthio-D-ribose + ATP => 5-Methylthio-5-deoxy-D-ribose 1-phosphate + ADP + proton  (cytoplasm)
   Genes: HK33_RS13845 or WP_004198308.1

39. 5-Methylthioribose-1-Phosphate Isomerase (MTRI), EC 5.3.1.23
   5-Methylthio-5-deoxy-D-ribose 1-phosphate <=> 5-Methylthio-5-deoxy-D-ribulose 1-phosphate  (cytoplasm)
   Genes: HK33_RS13840

40. 5-Methylthio-5-Deoxy-D-Ribulose 1-Phosphate Dehydratase (MDRPD), EC 4.2.1.109
   5-Methylthio-5-deoxy-D-ribulose 1-phosphate => 2,3-diketo-5-methylthio-1-phosphopentane + Water  (cytoplasm)
   Genes: HK33_RS13800

41. L-ProlineNADP+ 5-oxidoreductase (P5CRyr), EC 1.5.1.2
   Nicotinamide adenine dinucleotide phosphate + L-proline <=> 1-Pyrroline-5-carboxylate + 2 proton + Nicotinamide adenine dinucleotide phosphate - reduced  (cytoplasm)
   Genes: HK33_RS23395 or WP_002890227.1

42. L-ProlineNAD+ 5-Oxidoreductase (PRO1x), EC 1.5.1.2, 1.5.99.8
   Nicotinamide adenine dinucleotide + L-proline => 1-Pyrroline-5-carboxylate + 2 proton + Nicotinamide adenine dinucleotide - reduced  (cytoplasm)
   Genes: WP_002890227.1 or HK33_RS23395

43. Proline Dehydrogenase (PROD2), EC 1.5.-.-, 1.5.99.8
   Flavin adenine dinucleotide oxidized + L-proline => 1-Pyrroline-5-carboxylate + Flavin adenine dinucleotide reduced + proton  (cytoplasm)
   Genes: HK33_RS00140

44. Proline dehydrogenase (trans-4-Hydroxy-L-proline) (PROD3), EC 1.5.99.8
   trans-4-hydroxy-L-proline + Flavin adenine dinucleotide oxidized <=> L-1-Pyrroline-3-hydroxy-5-carboxylate + Flavin adenine dinucleotide reduced + proton  (cytoplasm)
   Genes: HK33_RS00140

45. Glutathionylspermidine amidase (GSPMDA), EC 3.5.1.78
   Glutathionylspermidine + Water => Reduced glutathione + Spermidine  (cytoplasm)
   Genes: HK33_RS01800 or HK33_RS03235

46. Glutathionylspermidine synthetase (GSPMDS), EC 6.3.1.8
   ATP + Reduced glutathione + Spermidine => ADP + Glutathionylspermidine + proton + hydrogenphosphate  (cytoplasm)
   Genes: HK33_RS01800

47. Spermidine acetyltransferase (SPMDAT1), EC 2.3.1.57
   Acetyl-CoA + Spermidine => N(1)-acetylspermidinium(2+) + Coenzyme A + proton  (cytoplasm)
   Genes: WP_002903719.1 or HK33_RS03755

48. Spermidine acetyltransferase (N8) (SPMDAT2), EC 2.3.1.57, 2.6.1.29
   Acetyl-CoA + Spermidine => Coenzyme A + proton + N(8)-acetylspermidinium(2+)  (cytoplasm)
   Genes: WP_002903719.1 or HK33_RS03755